# Metabolic pathways - Gibbsiella quercinecans (part 2 of 9)
KEGG pathway gqu01100
Organism: Gibbsiella quercinecans (Prokaryotes > Bacteria > Enterobacteria > Gibbsiella)
The steps and any description are KEGG's general ones. This genome's genes are matched to them by orthology.

Citrate cycle (TCA cycle, Krebs cycle) (module M00009, complete in this genome):
10. (S)-Malate <=> Oxaloacetate. (S)-Malate + NAD+ <=> Oxaloacetate + NADH + H+ (R00342, EC 1.1.1.37). Catalysed by malate dehydrogenase: AWC35_09270.

Valine/isoleucine biosynthesis, pyruvate => valine / 2-oxobutanoate => isoleucine (module M00019, complete in this genome):
1. Pyruvate <=> (S)-2-Acetolactate. (S)-2-Acetolactate + CO2 <=> 2 Pyruvate (R00226, EC 2.2.1.6). Catalysed by acetolactate synthase I/II/III large subunit: AWC35_03265, AWC35_08595, AWC35_08660, AWC35_12335, AWC35_18920; acetolactate synthase I/III small subunit: ilvH (AWC35_08590), AWC35_08665; acetolactate synthase II small subunit: ilvM (AWC35_12340).
2. (S)-2-Acetolactate <=> 3-Hydroxy-3-methyl-2-oxobutanoic acid (R05071, EC 1.1.1.86). Catalysed by ketol-acid reductoisomerase: AWC35_12370.
3. 3-Hydroxy-3-methyl-2-oxobutanoic acid => (R)-2,3-Dihydroxy-3-methylbutanoate. (R)-2,3-Dihydroxy-3-methylbutanoate + NADP+ <=> 3-Hydroxy-3-methyl-2-oxobutanoic acid + NADPH + H+ (R04440, EC 1.1.1.86). Catalysed by ketol-acid reductoisomerase: AWC35_12370.
  Alternative to steps 2-3: (S)-2-Acetolactate => (R)-2,3-Dihydroxy-3-methylbutanoate. (R)-2,3-Dihydroxy-3-methylbutanoate + NADP+ <=> (S)-2-Acetolactate + NADPH + H+ (R04439, EC 1.1.1.86). Catalysed by ketol-acid reductoisomerase: AWC35_12370.
4. (R)-2,3-Dihydroxy-3-methylbutanoate <=> 3-Methyl-2-oxobutanoic acid. (R)-2,3-Dihydroxy-3-methylbutanoate <=> 3-Methyl-2-oxobutanoic acid + H2O (R04441, EC 4.2.1.9). Catalysed by dihydroxy-acid dehydratase: AWC35_12350.
5. 3-Methyl-2-oxobutanoic acid <=> L-Valine. L-Valine + 2-Oxoglutarate <=> 3-Methyl-2-oxobutanoic acid + L-Glutamate (R01214, EC 2.6.1.42). Catalysed by branched-chain amino acid aminotransferase: AWC35_12345.
6. New starting compound: 2-Oxobutanoate <=> (S)-2-Aceto-2-hydroxybutanoate. Pyruvate + 2-Oxobutanoate <=> (S)-2-Aceto-2-hydroxybutanoate + CO2 (R08648, EC 2.2.1.6). Catalysed by acetolactate synthase I/II/III large subunit: AWC35_03265, AWC35_08595, AWC35_08660, AWC35_12335, AWC35_18920; acetolactate synthase I/III small subunit: ilvH, AWC35_08665; acetolactate synthase II small subunit: ilvM.
7. (S)-2-Aceto-2-hydroxybutanoate <=> (R)-3-Hydroxy-3-methyl-2-oxopentanoate (R05069, EC 1.1.1.86). Catalysed by ketol-acid reductoisomerase: AWC35_12370.
8. (R)-3-Hydroxy-3-methyl-2-oxopentanoate => (R)-2,3-Dihydroxy-3-methylpentanoate. (R)-2,3-Dihydroxy-3-methylpentanoate + NADP+ <=> (R)-3-Hydroxy-3-methyl-2-oxopentanoate + NADPH + H+ (R05068, EC 1.1.1.86). Catalysed by ketol-acid reductoisomerase: AWC35_12370.
9. (R)-2,3-Dihydroxy-3-methylpentanoate <=> (S)-3-Methyl-2-oxopentanoic acid. (R)-2,3-Dihydroxy-3-methylpentanoate <=> (S)-3-Methyl-2-oxopentanoic acid + H2O (R05070, EC 4.2.1.9). Catalysed by dihydroxy-acid dehydratase: AWC35_12350.
10. (S)-3-Methyl-2-oxopentanoic acid <=> L-Isoleucine. L-Isoleucine + 2-Oxoglutarate <=> (S)-3-Methyl-2-oxopentanoic acid + L-Glutamate (R02199, EC 2.6.1.42). Catalysed by branched-chain amino acid aminotransferase: AWC35_12345.

Methionine salvage pathway (module M00034, complete in this genome):
1. L-Methionine <=> S-Adenosyl-L-methionine. Orthophosphate + Diphosphate + S-Adenosyl-L-methionine <=> ATP + L-Methionine + H2O (R00177, EC 2.5.1.6). Catalysed by S-adenosylmethionine synthetase: AWC35_16080, AWC35_20680.
2. S-Adenosyl-L-methionine <=> S-Adenosylmethioninamine. S-Adenosyl-L-methionine + H+ <=> S-Adenosylmethioninamine + CO2 (R00178, EC 4.1.1.50). Catalysed by S-adenosylmethionine decarboxylase: AWC35_15945.
3. S-Adenosylmethioninamine <=> 5'-Methylthioadenosine. S-Adenosylmethioninamine + Putrescine <=> 5'-Methylthioadenosine + Spermidine (R01920, EC 2.5.1.16). Catalysed by spermidine synthase: AWC35_15950.
4. 5'-Methylthioadenosine <=> 5-Methylthio-D-ribose. 5'-Methylthioadenosine + H2O <=> Adenine + 5-Methylthio-D-ribose (R01401, EC 3.2.2.9). Catalysed by adenosylhomocysteine nucleosidase: AWC35_08400.
5. 5-Methylthio-D-ribose <=> S-Methyl-5-thio-D-ribose 1-phosphate. ATP + 5-Methylthio-D-ribose <=> ADP + S-Methyl-5-thio-D-ribose 1-phosphate (R04143, EC 2.7.1.100). Catalysed by 5-methylthioribose kinase: AWC35_07655.
  Alternative to steps 4-5: 5'-Methylthioadenosine <=> S-Methyl-5-thio-D-ribose 1-phosphate. 5'-Methylthioadenosine + Orthophosphate <=> Adenine + S-Methyl-5-thio-D-ribose 1-phosphate (R01402, EC 2.4.2.28). Catalysed by purine-nucleoside/S-methyl-5'-thioadenosine phosphorylase / adenosine deaminase: AWC35_08010.
6. S-Methyl-5-thio-D-ribose 1-phosphate <=> S-Methyl-5-thio-D-ribulose 1-phosphate (R04420, EC 5.3.1.23). Catalysed by methylthioribose-1-phosphate isomerase: AWC35_07660.
7. S-Methyl-5-thio-D-ribulose 1-phosphate <=> 2,3-Diketo-5-methylthiopentyl-1-phosphate. S-Methyl-5-thio-D-ribulose 1-phosphate <=> 2,3-Diketo-5-methylthiopentyl-1-phosphate + H2O (R07392, EC 4.2.1.109). Catalysed by methylthioribulose-1-phosphate dehydratase: AWC35_02415, AWC35_07675.
8. 2,3-Diketo-5-methylthiopentyl-1-phosphate <=> 2-Hydroxy-3-keto-5-methylthiopentenyl-1-phosphate. Reaction R07393. No gene is listed for this step.
9. 2-Hydroxy-3-keto-5-methylthiopentenyl-1-phosphate <=> 1,2-Dihydroxy-5-(methylthio)pent-1-en-3-one. Reaction R07394. No gene is listed for this step.
  Alternative to steps 8-9: 2,3-Diketo-5-methylthiopentyl-1-phosphate <=> 1,2-Dihydroxy-5-(methylthio)pent-1-en-3-one. 2,3-Diketo-5-methylthiopentyl-1-phosphate + H2O <=> 1,2-Dihydroxy-5-(methylthio)pent-1-en-3-one + Orthophosphate (R07395, EC 3.1.3.77). Catalysed by enolase-phosphatase E1: AWC35_07670.
10. 1,2-Dihydroxy-5-(methylthio)pent-1-en-3-one <=> 4-Methylthio-2-oxobutanoic acid. 1,2-Dihydroxy-5-(methylthio)pent-1-en-3-one + Oxygen <=> 4-Methylthio-2-oxobutanoic acid + Formate (R07364, EC 1.13.11.54). Catalysed by 1,2-dihydroxy-3-keto-5-methylthiopentene dioxygenase: AWC35_07665.
11. 4-Methylthio-2-oxobutanoic acid <=> L-Methionine. 4-Methylthio-2-oxobutanoic acid + L-Glutamate <=> L-Methionine + 2-Oxoglutarate (R07396, EC 2.6.1.57). Catalysed by aromatic-amino-acid transaminase: AWC35_13685.

Heme biosynthesis, plants and bacteria, glutamate => heme (module M00121, complete in this genome):
1. L-Glutamate <=> L-Glutamyl-tRNA(Glu). tRNA(Glu) + L-Glutamate + ATP <=> L-Glutamyl-tRNA(Glu) + Diphosphate + AMP (R05578, EC 6.1.1.17). Catalysed by glutamyl-tRNA synthetase: gltX (AWC35_19040).
2. L-Glutamyl-tRNA(Glu) <=> (S)-4-Amino-5-oxopentanoate. L-Glutamyl-tRNA(Glu) + NADPH + H+ <=> (S)-4-Amino-5-oxopentanoate + tRNA(Glu) + NADP+ (R04109, EC 1.2.1.70). Catalysed by glutamyl-tRNA reductase: hemA (AWC35_00655).
3. (S)-4-Amino-5-oxopentanoate <=> 5-Aminolevulinate. 5-Aminolevulinate <=> (S)-4-Amino-5-oxopentanoate (R02272, EC 5.4.3.8). Catalysed by glutamate-1-semialdehyde 2,1-aminomutase: AWC35_08415.
4. 5-Aminolevulinate <=> Porphobilinogen. 2 5-Aminolevulinate <=> Porphobilinogen + 2 H2O (R00036, EC 4.2.1.24). Catalysed by porphobilinogen synthase: AWC35_10250.
5. Porphobilinogen <=> Hydroxymethylbilane. 4 Porphobilinogen + H2O <=> Hydroxymethylbilane + 4 Ammonia (R00084, EC 2.5.1.61). Catalysed by hydroxymethylbilane synthase: hemC (AWC35_10690).
6. Hydroxymethylbilane <=> Uroporphyrinogen III. Hydroxymethylbilane <=> Uroporphyrinogen III + H2O (R03165, EC 4.2.1.75). Catalysed by uroporphyrinogen-III synthase: hemD (AWC35_10695).
7. Uroporphyrinogen III <=> Coproporphyrinogen III. Uroporphyrinogen III <=> Coproporphyrinogen III + 4 CO2 (R03197, EC 4.1.1.37). Catalysed by uroporphyrinogen decarboxylase: hemE (AWC35_10035).
8. Coproporphyrinogen III <=> Protoporphyrinogen IX. Coproporphyrinogen III + Oxygen <=> Protoporphyrinogen IX + 2 CO2 + 2 H2O (R03220, EC 1.3.3.3). Catalysed by coproporphyrinogen III oxidase: AWC35_18745. Alternatively: Coproporphyrinogen III + 2 S-Adenosyl-L-methionine <=> Protoporphyrinogen IX + 2 CO2 + 2 L-Methionine + 2 5'-Deoxyadenosine (R06895, EC 1.3.98.3). Catalysed by oxygen-independent coproporphyrinogen III oxidase: AWC35_11645.
9. Protoporphyrinogen IX <=> Protoporphyrin. Protoporphyrinogen IX + 3 Quinone <=> Protoporphyrin + 3 Hydroquinone (R09489, EC 1.3.5.3). Catalysed by menaquinone-dependent protoporphyrinogen oxidase: AWC35_10205.
10. Protoporphyrin <=> Heme. Protoporphyrin + Fe2+ <=> Heme + 2 H+ (R00310, EC 4.98.1.1). Catalysed by protoporphyrin/coproporphyrin ferrochelatase: AWC35_06170.

Histidine biosynthesis, PRPP => histidine (module M00026, complete in this genome):
1. 5-Phospho-alpha-D-ribose 1-diphosphate <=> 1-(5-Phospho-D-ribosyl)-ATP. 1-(5-Phospho-D-ribosyl)-ATP + Diphosphate <=> ATP + 5-Phospho-alpha-D-ribose 1-diphosphate (R01071, EC 2.4.2.17). Catalysed by ATP phosphoribosyltransferase: hisG (AWC35_04010).
2. 1-(5-Phospho-D-ribosyl)-ATP <=> Phosphoribosyl-AMP. 1-(5-Phospho-D-ribosyl)-ATP + H2O <=> Phosphoribosyl-AMP + Diphosphate (R04035, EC 3.6.1.31). Catalysed by phosphoribosyl-AMP cyclohydrolase / phosphoribosyl-ATP pyrophosphohydrolase: AWC35_04045.
3. Phosphoribosyl-AMP <=> 5-(5-Phospho-D-ribosylaminoformimino)-1-(5-phosphoribosyl)-imidazole-4-carboxamide. Phosphoribosyl-AMP + H2O <=> 5-(5-Phospho-D-ribosylaminoformimino)-1-(5-phosphoribosyl)-imidazole-4-carboxamide (R04037, EC 3.5.4.19). Catalysed by phosphoribosyl-AMP cyclohydrolase / phosphoribosyl-ATP pyrophosphohydrolase: AWC35_04045.
4. 5-(5-Phospho-D-ribosylaminoformimino)-1-(5-phosphoribosyl)-imidazole-4-carboxamide <=> N-(5'-Phospho-D-1'-ribulosylformimino)-5-amino-1-(5''-phospho-D-ribosyl)-4-imidazolecarboxamide (R04640, EC 5.3.1.16). Catalysed by phosphoribosylformimino-5-aminoimidazole carboxamide ribotide isomerase: AWC35_04035.
5. N-(5'-Phospho-D-1'-ribulosylformimino)-5-amino-1-(5''-phospho-D-ribosyl)-4-imidazolecarboxamide <=> D-erythro-1-(Imidazol-4-yl)glycerol 3-phosphate. N-(5'-Phospho-D-1'-ribulosylformimino)-5-amino-1-(5''-phospho-D-ribosyl)-4-imidazolecarboxamide + L-Glutamine <=> D-erythro-1-(Imidazol-4-yl)glycerol 3-phosphate + 1-(5'-Phosphoribosyl)-5-amino-4-imidazolecarboxamide + L-Glutamate (R04558, EC 4.3.2.10). Catalysed by imidazole glycerol-phosphate synthase subunit HisF: AWC35_04040; imidazole glycerol-phosphate synthase subunit HisH: hisH (AWC35_04030).
6. D-erythro-1-(Imidazol-4-yl)glycerol 3-phosphate <=> 3-(Imidazol-4-yl)-2-oxopropyl phosphate. D-erythro-1-(Imidazol-4-yl)glycerol 3-phosphate <=> 3-(Imidazol-4-yl)-2-oxopropyl phosphate + H2O (R03457, EC 4.2.1.19). Catalysed by imidazoleglycerol-phosphate dehydratase / histidinol-phosphatase: AWC35_04025.
7. 3-(Imidazol-4-yl)-2-oxopropyl phosphate <=> L-Histidinol phosphate. L-Histidinol phosphate + 2-Oxoglutarate <=> 3-(Imidazol-4-yl)-2-oxopropyl phosphate + L-Glutamate (R03243, EC 2.6.1.9). Catalysed by histidinol-phosphate aminotransferase: AWC35_04020, AWC35_22650, AWC35_24010.
8. L-Histidinol phosphate <=> L-Histidinol. L-Histidinol phosphate + H2O <=> L-Histidinol + Orthophosphate (R03013, EC 3.1.3.15). Catalysed by imidazoleglycerol-phosphate dehydratase / histidinol-phosphatase: AWC35_04025.
9. L-Histidinol <=> L-Histidinal. L-Histidinol + NAD+ <=> L-Histidinal + NADH + H+ (R03012, EC 1.1.1.23). Catalysed by histidinol dehydrogenase: hisD (AWC35_04015), AWC35_22690.
10. L-Histidinal <=> L-Histidine. L-Histidinal + H2O + NAD+ <=> L-Histidine + NADH + H+ (R01163, EC 1.1.1.23). Catalysed by histidinol dehydrogenase: hisD, AWC35_22690.

KDO2-lipid A biosynthesis, Raetz pathway, LpxL-LpxM type (module M00060, complete in this genome):
1. UDP-N-acetyl-alpha-D-glucosamine <=> UDP-3-O-(3-hydroxytetradecanoyl)-N-acetylglucosamine. (3R)-3-Hydroxytetradecanoyl-[acyl-carrier protein] + UDP-N-acetyl-alpha-D-glucosamine <=> Acyl-carrier protein + UDP-3-O-(3-hydroxytetradecanoyl)-N-acetylglucosamine (R04567, EC 2.3.1.129). Catalysed by UDP-N-acetylglucosamine acyltransferase: AWC35_16850.
2. UDP-3-O-(3-hydroxytetradecanoyl)-N-acetylglucosamine <=> UDP-3-O-(3-hydroxytetradecanoyl)-D-glucosamine. UDP-3-O-(3-hydroxytetradecanoyl)-N-acetylglucosamine + H2O <=> UDP-3-O-(3-hydroxytetradecanoyl)-D-glucosamine + Acetate (R04587, EC 3.5.1.108). Catalysed by UDP-3-O-[3-hydroxymyristoyl] N-acetylglucosamine deacetylase: lpxC (AWC35_08495).
3. UDP-3-O-(3-hydroxytetradecanoyl)-D-glucosamine <=> UDP-2,3-bis(3-hydroxytetradecanoyl)glucosamine. UDP-3-O-(3-hydroxytetradecanoyl)-D-glucosamine + (3R)-3-Hydroxytetradecanoyl-[acyl-carrier protein] <=> UDP-2,3-bis(3-hydroxytetradecanoyl)glucosamine + Acyl-carrier protein (R04550, EC 2.3.1.191). Catalysed by UDP-3-O-[3-hydroxymyristoyl] glucosamine N-acyltransferase: lpxD (AWC35_16840).
4. UDP-2,3-bis(3-hydroxytetradecanoyl)glucosamine <=> Lipid X. UDP-2,3-bis(3-hydroxytetradecanoyl)glucosamine + H2O <=> UMP + Lipid X (R04549, EC 3.6.1.54). Catalysed by UDP-2,3-diacylglucosamine hydrolase: AWC35_06075.
5. UDP-2,3-bis(3-hydroxytetradecanoyl)glucosamine + Lipid X <=> Lipid A disaccharide. UDP-2,3-bis(3-hydroxytetradecanoyl)glucosamine + Lipid X <=> UDP + Lipid A disaccharide (R04606, EC 2.4.1.182). Catalysed by lipid-A-disaccharide synthase: lpxB (AWC35_16855).
6. Lipid A disaccharide <=> 2,3,2'3'-Tetrakis(3-hydroxytetradecanoyl)-D-glucosaminyl-1,6-beta-D-glucosamine 1,4'-bisphosphate. ATP + Lipid A disaccharide <=> ADP + 2,3,2'3'-Tetrakis(3-hydroxytetradecanoyl)-D-glucosaminyl-1,6-beta-D-glucosamine 1,4'-bisphosphate (R04657, EC 2.7.1.130). Catalysed by tetraacyldisaccharide 4'-kinase: lpxK (AWC35_20215).
7. 2,3,2'3'-Tetrakis(3-hydroxytetradecanoyl)-D-glucosaminyl-1,6-beta-D-glucosamine 1,4'-bisphosphate <=> 3-Deoxy-D-manno-octulosonyl-lipid IV(A). 2,3,2'3'-Tetrakis(3-hydroxytetradecanoyl)-D-glucosaminyl-1,6-beta-D-glucosamine 1,4'-bisphosphate + CMP-3-deoxy-D-manno-octulosonate <=> 3-Deoxy-D-manno-octulosonyl-lipid IV(A) + CMP (R04658, EC 2.4.99.12). Catalysed by 3-deoxy-D-manno-octulosonic-acid transferase: AWC35_11955.
8. 3-Deoxy-D-manno-octulosonyl-lipid IV(A) <=> KDO2-lipid IVA. 3-Deoxy-D-manno-octulosonyl-lipid IV(A) + CMP-3-deoxy-D-manno-octulosonate <=> KDO2-lipid IVA + CMP (R05074, EC 2.4.99.13). Catalysed by 3-deoxy-D-manno-octulosonic-acid transferase: AWC35_11955.
9. KDO2-lipid IVA <=> Lauroyl-KDO2-lipid IV(A). Dodecanoyl-[acyl-carrier protein] + KDO2-lipid IVA <=> Lauroyl-KDO2-lipid IV(A) + Acyl-carrier protein (R05146, EC 2.3.1.241). Catalysed by Kdo2-lipid IVA lauroyltransferase/acyltransferase: AWC35_01185, AWC35_02660.
10. Lauroyl-KDO2-lipid IV(A) <=> KDO2-lipid A. Tetradecanoyl-[acp] + Lauroyl-KDO2-lipid IV(A) <=> KDO2-lipid A + Acyl-carrier protein (R05075, EC 2.3.1.243). Catalysed by lauroyl-Kdo2-lipid IVA myristoyltransferase: AWC35_00420.

Glycolysis (Embden-Meyerhof pathway), glucose => pyruvate (module M00001, complete in this genome):
1. alpha-D-Glucose <=> alpha-D-Glucose 6-phosphate. ATP + alpha-D-Glucose <=> ADP + alpha-D-Glucose 6-phosphate (R01786, EC 2.7.1.2). Catalysed by glucokinase: glk (AWC35_19155).
2. alpha-D-Glucose 6-phosphate <=> D-Fructose 6-phosphate. Reaction R13199 (pgi), as in step 9 of module M00004.
3. D-Fructose 6-phosphate <=> D-Fructose 1,6-bisphosphate. ATP + D-Fructose 6-phosphate <=> ADP + D-Fructose 1,6-bisphosphate (R00756, EC 2.7.1.11). Catalysed by 6-phosphofructokinase 1: AWC35_09530, AWC35_12090.
4. D-Fructose 1,6-bisphosphate <=> Glycerone phosphate + D-Glyceraldehyde 3-phosphate (R01068, EC 4.1.2.13). Catalysed by fructose-bisphosphate aldolase, class II: AWC35_01840, AWC35_14490, AWC35_14495, AWC35_14635, AWC35_16130; fructose-bisphosphate aldolase, class I: AWC35_18325.
5. Glycerone phosphate <=> D-Glyceraldehyde 3-phosphate. D-Glyceraldehyde 3-phosphate <=> Glycerone phosphate (R01015, EC 5.3.1.1). Catalysed by triosephosphate isomerase (TIM): AWC35_12100.
6. D-Glyceraldehyde 3-phosphate <=> 3-Phospho-D-glyceroyl phosphate. D-Glyceraldehyde 3-phosphate + Orthophosphate + NAD+ <=> 3-Phospho-D-glyceroyl phosphate + NADH + H+ (R01061, EC 1.2.1.12). Catalysed by glyceraldehyde 3-phosphate dehydrogenase (phosphorylating): AWC35_00150.
7. 3-Phospho-D-glyceroyl phosphate <=> 3-Phospho-D-glycerate. ATP + 3-Phospho-D-glycerate <=> ADP + 3-Phospho-D-glyceroyl phosphate (R01512, EC 2.7.2.3). Catalysed by phosphoglycerate kinase: AWC35_16125.
8. 3-Phospho-D-glycerate <=> 2-Phospho-D-glycerate. 2-Phospho-D-glycerate <=> 3-Phospho-D-glycerate (R01518, EC 5.4.2.11, 5.4.2.12). Catalysed by 2,3-bisphosphoglycerate-dependent phosphoglycerate mutase: gpmA (AWC35_05275); 2,3-bisphosphoglycerate-independent phosphoglycerate mutase: AWC35_12030; 2,3-bisphosphoglycerate-dependent phosphoglycerate mutase: AWC35_08875.
9. 2-Phospho-D-glycerate <=> Phosphoenolpyruvate. 2-Phospho-D-glycerate <=> Phosphoenolpyruvate + H2O (R00658, EC 4.2.1.11). Catalysed by enolase 1/2/3: eno (AWC35_08360).
10. Phosphoenolpyruvate <=> Pyruvate. ATP + Pyruvate <=> ADP + Phosphoenolpyruvate (R00200, EC 2.7.1.40). Catalysed by pyruvate kinase: AWC35_00415, AWC35_23115.

Lysine biosynthesis, succinyl-DAP pathway, aspartate => lysine (module M00016, complete in this genome):
1. L-Aspartate <=> 4-Phospho-L-aspartate. ATP + L-Aspartate <=> ADP + 4-Phospho-L-aspartate (R00480, EC 2.7.2.4). Catalysed by aspartate kinase: AWC35_13485; bifunctional aspartokinase / homoserine dehydrogenase 1: thrA (AWC35_08845); bifunctional aspartokinase / homoserine dehydrogenase 2: metL (AWC35_12190).
2. 4-Phospho-L-aspartate <=> L-Aspartate 4-semialdehyde. L-Aspartate 4-semialdehyde + Orthophosphate + NADP+ <=> 4-Phospho-L-aspartate + NADPH + H+ (R02291, EC 1.2.1.11). Catalysed by aspartate-semialdehyde dehydrogenase: AWC35_12575.
3. L-Aspartate 4-semialdehyde <=> (2S,4S)-4-Hydroxy-2,3,4,5-tetrahydrodipicolinate. L-Aspartate 4-semialdehyde + Pyruvate <=> (2S,4S)-4-Hydroxy-2,3,4,5-tetrahydrodipicolinate + H2O (R10147, EC 4.3.3.7). Catalysed by 4-hydroxy-tetrahydrodipicolinate synthase: AWC35_02160, AWC35_06860, AWC35_10460, AWC35_12480, AWC35_14010, AWC35_14545, AWC35_17250, AWC35_18545, AWC35_23320, AWC35_23895.
4. (2S,4S)-4-Hydroxy-2,3,4,5-tetrahydrodipicolinate <=> 2,3,4,5-Tetrahydrodipicolinate. 2,3,4,5-Tetrahydrodipicolinate + NAD+ + H2O <=> (2S,4S)-4-Hydroxy-2,3,4,5-tetrahydrodipicolinate + NADH + H+ (R04198, EC 1.17.1.8). Catalysed by 4-hydroxy-tetrahydrodipicolinate reductase: AWC35_08755. Alternatively: 2,3,4,5-Tetrahydrodipicolinate + NADP+ + H2O <=> (2S,4S)-4-Hydroxy-2,3,4,5-tetrahydrodipicolinate + NADPH + H+ (R04199, EC 1.17.1.8). Catalysed by 4-hydroxy-tetrahydrodipicolinate reductase: AWC35_08755.
5. 2,3,4,5-Tetrahydrodipicolinate <=> N-Succinyl-2-L-amino-6-oxoheptanedioate. Succinyl-CoA + 2,3,4,5-Tetrahydrodipicolinate + H2O <=> CoA + N-Succinyl-2-L-amino-6-oxoheptanedioate (R04365, EC 2.3.1.117). Catalysed by 2,3,4,5-tetrahydropyridine-2,6-dicarboxylate N-succinyltransferase: dapD (AWC35_16775).
6. N-Succinyl-2-L-amino-6-oxoheptanedioate <=> N-Succinyl-LL-2,6-diaminoheptanedioate. N-Succinyl-LL-2,6-diaminoheptanedioate + 2-Oxoglutarate <=> N-Succinyl-2-L-amino-6-oxoheptanedioate + L-Glutamate (R04475, EC 2.6.1.17). Catalysed by acetylornithine/N-succinyldiaminopimelate aminotransferase: argD (AWC35_12925).
7. N-Succinyl-LL-2,6-diaminoheptanedioate <=> LL-2,6-Diaminoheptanedioate. N-Succinyl-LL-2,6-diaminoheptanedioate + H2O <=> Succinate + LL-2,6-Diaminoheptanedioate (R02734, EC 3.5.1.18). Catalysed by succinyl-diaminopimelate desuccinylase: AWC35_03255, AWC35_17240, AWC35_18600, AWC35_23880.
8. LL-2,6-Diaminoheptanedioate <=> meso-2,6-Diaminoheptanedioate (R02735, EC 5.1.1.7). Catalysed by diaminopimelate epimerase: AWC35_04900, dapF (AWC35_10670).
9. meso-2,6-Diaminoheptanedioate <=> L-Lysine. meso-2,6-Diaminoheptanedioate <=> L-Lysine + CO2 (R00451, EC 4.1.1.20). Catalysed by diaminopimelate decarboxylase: AWC35_16515.

Methionine biosynthesis, aspartate => homoserine => methionine (module M00017, complete in this genome):
1. L-Aspartate <=> 4-Phospho-L-aspartate. Reaction R00480 (AWC35_13485, thrA, metL), as in step 1 of module M00016.
2. 4-Phospho-L-aspartate <=> L-Aspartate 4-semialdehyde. Reaction R02291 (AWC35_12575), as in step 2 of module M00016.
3. L-Aspartate 4-semialdehyde <=> L-Homoserine. L-Homoserine + NAD+ <=> L-Aspartate 4-semialdehyde + NADH + H+ (R01773, EC 1.1.1.3). Catalysed by bifunctional aspartokinase / homoserine dehydrogenase 1: thrA; bifunctional aspartokinase / homoserine dehydrogenase 2: metL. Alternatively: L-Homoserine + NADP+ <=> L-Aspartate 4-semialdehyde + NADPH + H+ (R01775, EC 1.1.1.3). Catalysed by bifunctional aspartokinase / homoserine dehydrogenase 1: thrA; bifunctional aspartokinase / homoserine dehydrogenase 2: metL.
4. L-Homoserine <=> O-Succinyl-L-homoserine. Succinyl-CoA + L-Homoserine <=> CoA + O-Succinyl-L-homoserine (R01777, EC 2.3.1.46). Catalysed by homoserine O-succinyltransferase/O-acetyltransferase: AWC35_13395.
5. O-Succinyl-L-homoserine <=> L-Cystathionine. O-Succinyl-L-homoserine + L-Cysteine <=> L-Cystathionine + Succinate (R03260, EC 2.5.1.48). Catalysed by cystathionine gamma-synthase: AWC35_12185.
6. From the product of step 3: L-Homoserine <=> O-Phospho-L-homoserine. ATP + L-Homoserine <=> ADP + O-Phospho-L-homoserine (R01771, EC 2.7.1.39). Catalysed by homoserine kinase: AWC35_08840.
7. O-Phospho-L-homoserine <=> L-Cystathionine. Reaction R13363. No gene is listed for this step.
8. L-Cystathionine <=> L-Homocysteine. L-Cystathionine + H2O <=> L-Homocysteine + Ammonia + Pyruvate (R01286, EC 4.4.1.13). Catalysed by cysteine-S-conjugate beta-lyase: AWC35_15405; cysteine-S-conjugate beta-lyase: AWC35_00505.
9. L-Homocysteine <=> L-Methionine. 5-Methyltetrahydrofolate + L-Homocysteine <=> Tetrahydrofolate + L-Methionine (R00946, EC 2.1.1.13). Catalysed by 5-methyltetrahydrofolate--homocysteine methyltransferase: metH (AWC35_13440). Alternatively: 5-Methyltetrahydropteroyltri-L-glutamate + L-Homocysteine <=> Tetrahydropteroyltri-L-glutamate + L-Methionine (R04405, EC 2.1.1.14). Catalysed by 5-methyltetrahydropteroyltriglutamate--homocysteine methyltransferase: AWC35_10370.

Riboflavin biosynthesis, plants and bacteria, GTP => riboflavin/FMN/FAD (module M00125, complete in this genome):
1. GTP <=> 2,5-Diamino-6-(5-phospho-D-ribosylamino)pyrimidin-4(3H)-one. GTP + 4 H2O <=> Formate + 2,5-Diamino-6-(5-phospho-D-ribosylamino)pyrimidin-4(3H)-one + 2 Orthophosphate (R00425, EC 3.5.4.25). Catalysed by GTP cyclohydrolase II: ribA (AWC35_24380).
2. 2,5-Diamino-6-(5-phospho-D-ribosylamino)pyrimidin-4(3H)-one <=> 5-Amino-6-(5'-phosphoribosylamino)uracil. 2,5-Diamino-6-(5-phospho-D-ribosylamino)pyrimidin-4(3H)-one + H2O <=> 5-Amino-6-(5'-phosphoribosylamino)uracil + Ammonia (R03459, EC 3.5.4.26). Catalysed by diaminohydroxyphosphoribosylaminopyrimidine deaminase / 5-amino-6-(5-phosphoribosylamino)uracil reductase: ribD (AWC35_06500).
3. 5-Amino-6-(5'-phosphoribosylamino)uracil <=> 5-Amino-6-(5'-phospho-D-ribitylamino)uracil. 5-Amino-6-(5'-phospho-D-ribitylamino)uracil + NADP+ <=> 5-Amino-6-(5'-phosphoribosylamino)uracil + NADPH + H+ (R03458, EC 1.1.1.193). Catalysed by diaminohydroxyphosphoribosylaminopyrimidine deaminase / 5-amino-6-(5-phosphoribosylamino)uracil reductase: ribD.
4. 5-Amino-6-(5'-phospho-D-ribitylamino)uracil <=> 5-Amino-6-(1-D-ribitylamino)uracil. 5-Amino-6-(5'-phospho-D-ribitylamino)uracil + H2O <=> 5-Amino-6-(1-D-ribitylamino)uracil + Orthophosphate (R07280, EC 3.1.3.104). Catalysed by FMN hydrolase / 5-amino-6-(5-phospho-D-ribitylamino)uracil phosphatase: AWC35_10655.
5. New starting compound: D-Ribulose 5-phosphate <=> L-3,4-Dihydroxybutan-2-one 4-phosphate. D-Ribulose 5-phosphate <=> L-3,4-Dihydroxybutan-2-one 4-phosphate + Formate (R07281, EC 4.1.99.12). Catalysed by 3,4-dihydroxy 2-butanone 4-phosphate synthase: ribB (AWC35_15270).
6. 5-Amino-6-(1-D-ribitylamino)uracil + L-3,4-Dihydroxybutan-2-one 4-phosphate <=> 6,7-Dimethyl-8-(D-ribityl)lumazine. 5-Amino-6-(1-D-ribitylamino)uracil + L-3,4-Dihydroxybutan-2-one 4-phosphate <=> 6,7-Dimethyl-8-(D-ribityl)lumazine + 2 H2O + Orthophosphate (R04457, EC 2.5.1.78). Catalysed by 6,7-dimethyl-8-ribityllumazine synthase: ribH (AWC35_06495).
7. 6,7-Dimethyl-8-(D-ribityl)lumazine <=> Riboflavin. 2 6,7-Dimethyl-8-(D-ribityl)lumazine <=> Riboflavin + 5-Amino-6-(1-D-ribitylamino)uracil (R00066, EC 2.5.1.9). Catalysed by riboflavin synthase: AWC35_23200.
8. Riboflavin <=> FMN. ATP + Riboflavin <=> ADP + FMN (R00549, EC 2.7.1.26). Catalysed by riboflavin kinase / FMN adenylyltransferase: AWC35_08780.
9. FMN <=> FAD. ATP + FMN <=> Diphosphate + FAD (R00161, EC 2.7.7.2). Catalysed by riboflavin kinase / FMN adenylyltransferase: AWC35_08780.

Ubiquinone biosynthesis, prokaryotes, chorismate (+ polyprenyl-PP) => ubiquinol (module M00117, complete in this genome):
1. Chorismate <=> 4-Hydroxybenzoate. 4-Hydroxybenzoate + Pyruvate <=> Chorismate (R01302, EC 4.1.3.40). Catalysed by chorismate lyase: AWC35_13550.
2. 4-Hydroxybenzoate + all-trans-Polyprenyl diphosphate <=> 4-Hydroxy-3-polyprenylbenzoate. all-trans-Polyprenyl diphosphate + 4-Hydroxybenzoate <=> 4-Hydroxy-3-polyprenylbenzoate + Diphosphate (R05000, EC 2.5.1.39). Catalysed by 4-hydroxybenzoate polyprenyltransferase: ubiA (AWC35_13555).
3. 4-Hydroxy-3-polyprenylbenzoate <=> 2-Polyprenylphenol. 2-Polyprenylphenol + CO2 <=> 4-Hydroxy-3-polyprenylbenzoate (R04985, EC 4.1.1.98). Catalysed by 4-hydroxy-3-polyprenylbenzoate decarboxylase: AWC35_10240; flavin prenyltransferase: AWC35_03400, AWC35_19615.
4. 2-Polyprenylphenol <=> 2-Polyprenyl-6-hydroxyphenol. 2-Polyprenylphenol + NADPH + H+ + Oxygen <=> 2-Polyprenyl-6-hydroxyphenol + NADP+ + H2O (R08768, EC 1.14.13.240). Catalysed by 2-polyprenylphenol 6-hydroxylase: AWC35_16200.
5. 2-Polyprenyl-6-hydroxyphenol <=> 2-Polyprenyl-6-methoxyphenol. 2-Polyprenyl-6-hydroxyphenol + S-Adenosyl-L-methionine <=> 2-Polyprenyl-6-methoxyphenol + S-Adenosyl-L-homocysteine (R08769, EC 2.1.1.222). Catalysed by 2-polyprenyl-6-hydroxyphenyl methylase / 3-demethylubiquinone-9 3-methyltransferase: AWC35_19890.
6. 2-Polyprenyl-6-methoxyphenol <=> 2-Methoxy-6-all-trans-polyprenyl-1,4-benzoquinol. 2-Polyprenyl-6-methoxyphenol + Oxygen <=> 2-Methoxy-6-all-trans-polyprenyl-1,4-benzoquinol + H2O (R12658, EC 1.14.13.-). Catalysed by 2-octaprenyl-6-methoxyphenol hydroxylase: AWC35_16195.
7. 2-Methoxy-6-all-trans-polyprenyl-1,4-benzoquinol <=> 5-Methoxy-2-methyl-3-(all-trans-polyprenyl)benzene-1,4-diol. S-Adenosyl-L-methionine + 2-Methoxy-6-all-trans-polyprenyl-1,4-benzoquinol <=> S-Adenosyl-L-homocysteine + 5-Methoxy-2-methyl-3-(all-trans-polyprenyl)benzene-1,4-diol (R09737, EC 2.1.1.201). Catalysed by demethylmenaquinone methyltransferase / 2-methoxy-6-polyprenyl-1,4-benzoquinol methylase: ubiE (AWC35_10285).
8. 5-Methoxy-2-methyl-3-(all-trans-polyprenyl)benzene-1,4-diol <=> 3-Demethylubiquinol. 5-Methoxy-2-methyl-3-(all-trans-polyprenyl)benzene-1,4-diol + Reduced acceptor + Oxygen <=> 3-Demethylubiquinol + Acceptor + H2O (R12067, EC 1.14.99.60). Catalysed by 3-demethoxyubiquinol 3-hydroxylase: ubiF (AWC35_05640).
9. 3-Demethylubiquinol <=> Ubiquinol. S-Adenosyl-L-methionine + 3-Demethylubiquinol <=> S-Adenosyl-L-homocysteine + Ubiquinol (R12657, EC 2.1.1.64). Catalysed by 2-polyprenyl-6-hydroxyphenyl methylase / 3-demethylubiquinone-9 3-methyltransferase: AWC35_19890.

C5 isoprenoid biosynthesis, non-mevalonate pathway (module M00096, complete in this genome):
1. D-Glyceraldehyde 3-phosphate + Pyruvate <=> 1-Deoxy-D-xylulose 5-phosphate. Pyruvate + D-Glyceraldehyde 3-phosphate <=> 1-Deoxy-D-xylulose 5-phosphate + CO2 (R05636, EC 2.2.1.7). Catalysed by 1-deoxy-D-xylulose-5-phosphate synthase: AWC35_06475.
2. 1-Deoxy-D-xylulose 5-phosphate <=> 2-C-Methyl-D-erythritol 4-phosphate. 2-C-Methyl-D-erythritol 4-phosphate + NADP+ <=> 1-Deoxy-D-xylulose 5-phosphate + NADPH + H+ (R05688, EC 1.1.1.267). Catalysed by 1-deoxy-D-xylulose-5-phosphate reductoisomerase: AWC35_16810.
3. 2-C-Methyl-D-erythritol 4-phosphate <=> 4-(Cytidine 5'-diphospho)-2-C-methyl-D-erythritol. 2-C-Methyl-D-erythritol 4-phosphate + CTP <=> 4-(Cytidine 5'-diphospho)-2-C-methyl-D-erythritol + Diphosphate (R05633, EC 2.7.7.60). Catalysed by 2-C-methyl-D-erythritol 4-phosphate cytidylyltransferase: AWC35_08275.
4. 4-(Cytidine 5'-diphospho)-2-C-methyl-D-erythritol <=> 2-Phospho-4-(cytidine 5'-diphospho)-2-C-methyl-D-erythritol. 4-(Cytidine 5'-diphospho)-2-C-methyl-D-erythritol + ATP <=> 2-Phospho-4-(cytidine 5'-diphospho)-2-C-methyl-D-erythritol + ADP (R05634, EC 2.7.1.148). Catalysed by 4-diphosphocytidyl-2-C-methyl-D-erythritol kinase: AWC35_00670.
5. 2-Phospho-4-(cytidine 5'-diphospho)-2-C-methyl-D-erythritol <=> 2-C-Methyl-D-erythritol 2,4-cyclodiphosphate. 2-Phospho-4-(cytidine 5'-diphospho)-2-C-methyl-D-erythritol <=> 2-C-Methyl-D-erythritol 2,4-cyclodiphosphate + CMP (R05637, EC 4.6.1.12). Catalysed by 2-C-methyl-D-erythritol 2,4-cyclodiphosphate synthase: ispF (AWC35_08270).
6. 2-C-Methyl-D-erythritol 2,4-cyclodiphosphate <=> 1-Hydroxy-2-methyl-2-butenyl 4-diphosphate. 2-C-Methyl-D-erythritol 2,4-cyclodiphosphate + 2 Reduced ferredoxin <=> 1-Hydroxy-2-methyl-2-butenyl 4-diphosphate + H2O + 2 Oxidized ferredoxin (R08689, EC 1.17.7.1). Catalysed by (E)-4-hydroxy-3-methylbut-2-enyl-diphosphate synthase: AWC35_17690. Alternatively: 1-Hydroxy-2-methyl-2-butenyl 4-diphosphate + H2O + Oxidized flavodoxin <=> 2-C-Methyl-D-erythritol 2,4-cyclodiphosphate + Reduced flavodoxin (R10859, EC 1.17.7.3). Catalysed by (E)-4-hydroxy-3-methylbut-2-enyl-diphosphate synthase: AWC35_17690.
7. 1-Hydroxy-2-methyl-2-butenyl 4-diphosphate <=> Isopentenyl diphosphate. 1-Hydroxy-2-methyl-2-butenyl 4-diphosphate + 2 Reduced ferredoxin + 2 H+ <=> Isopentenyl diphosphate + 2 Oxidized ferredoxin + H2O (R05884, EC 1.17.7.4). Catalysed by 4-hydroxy-3-methylbut-2-en-1-yl diphosphate reductase: ispH (AWC35_08760).
8. Isopentenyl diphosphate <=> Dimethylallyl diphosphate (R01123, EC 5.3.3.2). Catalysed by isopentenyl-diphosphate Delta-isomerase: AWC35_23500.

Thiamine biosynthesis, prokaryotes, AIR (+ DXP/tyrosine) => TMP/TPP (module M00127, complete in this genome):
1. Sulfur-carrier protein <=> Adenylyl-[sulfur-carrier protein]. Sulfur-carrier protein + ATP <=> Adenylyl-[sulfur-carrier protein] + Diphosphate (R07459, EC 2.7.7.73). Catalysed by sulfur carrier protein ThiS adenylyltransferase: AWC35_10060.
2. Adenylyl-[sulfur-carrier protein] <=> Thiocarboxy-[sulfur-carrier protein]. [Enzyme]-S-sulfanylcysteine + Adenylyl-[sulfur-carrier protein] + Reduced acceptor <=> AMP + Thiocarboxy-[sulfur-carrier protein] + [Enzyme]-cysteine + Acceptor (R07461, EC 2.8.1.4). Catalysed by tRNA uracil 4-sulfurtransferase: AWC35_06460.
3. New starting compound: L-Tyrosine <=> Iminoglycine. L-Tyrosine + S-Adenosyl-L-methionine + Reduced acceptor <=> Iminoglycine + 4-Cresol + 5'-Deoxyadenosine + L-Methionine + Acceptor (R10246, EC 4.1.99.19). Catalysed by 2-iminoacetate synthase: thiH (AWC35_10075).
4. 1-Deoxy-D-xylulose 5-phosphate + Iminoglycine + Thiocarboxy-[sulfur-carrier protein] <=> 2-[(2R,5Z)-2-Carboxy-4-methylthiazol-5(2H)-ylidene]ethyl phosphate. 1-Deoxy-D-xylulose 5-phosphate + Iminoglycine + Thiocarboxy-[sulfur-carrier protein] <=> 2-[(2R,5Z)-2-Carboxy-4-methylthiazol-5(2H)-ylidene]ethyl phosphate + Sulfur-carrier protein + 2 H2O (R10247, EC 2.8.1.10). Catalysed by thiazole synthase: AWC35_10070.
5. 2-[(2R,5Z)-2-Carboxy-4-methylthiazol-5(2H)-ylidene]ethyl phosphate <=> 2-(2-Carboxy-4-methylthiazol-5-yl)ethyl phosphate. Reaction R09977. No gene is listed for this step.
6. New starting compound: Aminoimidazole ribotide <=> 4-Amino-2-methyl-5-(phosphooxymethyl)pyrimidine. Aminoimidazole ribotide + S-Adenosyl-L-methionine <=> 4-Amino-2-methyl-5-(phosphooxymethyl)pyrimidine + 5'-Deoxyadenosine + L-Methionine + Formate + CO (R03472, EC 4.1.99.17). Catalysed by phosphomethylpyrimidine synthase: AWC35_10050.
